Cardiolipin Biosynthesis CL(a-13:0/i-18:0/i-24:0/i-21:0)[rac] (SMP0522825)

Organism: Mus musculus
Category: Metabolite Pathway / Metabolic

Summary
Cardiolipin (CL) is an important component of the inner mitochondrial membrane where it constitutes about 20% of the total lipid composition. It is essential for the optimal function of numerous enzymes that are involved in mitochondrial energy metabolism (Wikipedia). Cardiolipin biosynthesis occurs mainly in the mitochondria, but there also exists an alternative synthesis route for CDP-diacylglycerol that takes place in the endoplasmic reticulum. This second route may supplement this pathway. All membrane-localized enzymes are coloured dark green in the image. First, dihydroxyacetone phosphate (or glycerone phosphate) from glycolysis is used by the cytosolic enzyme glycerol-3-phosphate dehydrogenase [NAD(+)] to synthesize sn-glycerol 3-phosphate. Second, the mitochondrial outer membrane enzyme glycerol-3-phosphate acyltransferase esterifies an acyl-group to the sn-1 position of sn-glycerol 3-phosphate to form 1-acyl-sn-glycerol 3-phosphate (lysophosphatidic acid or LPA). Third, the enzyme 1-acyl-sn-glycerol-3-phosphate acyltransferase converts LPA into phosphatidic acid (PA or 1,2-diacyl-sn-glycerol 3-phosphate) by esterifying an acyl-group to the sn-2 position of the glycerol backbone. PA is then transferred to the inner mitochondrial membrane to continue cardiolipin synthesis. Fourth, magnesium-dependent phosphatidate cytidylyltransferase catalyzes the conversion of PA into CDP-diacylglycerol. Fifth, CDP-diacylglycerol--glycerol-3-phosphate 3-phosphatidyltransferase synthesizes phosphatidylglycerophosphate (PGP). Sixth, phosphatidylglycerophosphatase and protein-tyrosine phosphatase dephosphorylates PGP to form phosphatidylglycerol (PG). Last, cardiolipin synthase catalyzes the synthesis of cardiolipin by transferring a phosphatidyl group from a second CDP-diacylglycerol to PG. It requires a divalent metal cation cofactor.

References
PMID 3027100, PMID 3755721, PMID 3015943, PMID 1721057, PMID 16682971, PMID 16141072